Prevotella_stercorea_DSM_18206 (opencobra/cobratoolbox): Fatty acid oxidation
Organism: Leyella stercorea DSM 18206
14 reactions and 7 genes.

1. acetyl-CoA carboxylase (ACCOAC), EC 6.4.1.2
   ATP + Bicarbonate + Acetyl-CoA => H+ + phosphate + ADP + Malonyl-CoA  (cytosol)
   Genes: g.23116.CDS.1044

2. Malonyl-CoA-ACP transacylase (MCOATA), EC 2.3.1.-, 2.3.1.0, 2.3.1.39
   acyl carrier protein + Malonyl-CoA <=> CoA + Malonyl-[acyl-carrier protein]  (cytosol)
   Genes: g.23116.CDS.982

3. Acetyl-CoA ACP transacylase (ACOATA), EC 2.3.1.-, 2.3.1.179, 2.3.1.180
   acyl carrier protein + Acetyl-CoA <=> CoA + Acetyl-ACP  (cytosol)
   Genes: g.23116.CDS.427 and g.23116.CDS.1062

4. fatty-acid--CoA ligase (tetradecanoate) (FACOAL140)
   CoA + ATP + tetradecanoate (n-C14:0) <=> AMP + Diphosphate + Tetradecanoyl-CoA (n-C14:0CoA)  (cytosol)
   Genes: g.23116.CDS.1041 or g.23116.CDS.531 or g.23116.CDS.1413

5. fatty-acid--CoA ligase (hexadecanoate) (FACOAL160), EC 6.2.1.3
   CoA + ATP + Hexadecanoate (n-C16:0) <=> AMP + Diphosphate + Palmitoyl-CoA (n-C16:0CoA)  (cytosol)
   Genes: g.23116.CDS.1041 or g.23116.CDS.531 or g.23116.CDS.1413

6. fatty-acid--CoA ligase (hexadecenoate) (FACOAL161)
   CoA + ATP + Hexadecenoate (n-C16:1) <=> AMP + Diphosphate + Hexadecenoyl-CoA (n-C16:1CoA)  (cytosol)
   Genes: g.23116.CDS.1041 or g.23116.CDS.531 or g.23116.CDS.1413

7. fatty-acid--CoA ligase (octadecanoate) (FACOAL180), EC 6.2.1.3
   CoA + ATP + octadecanoate (n-C18:0) <=> AMP + Diphosphate + Stearoyl-CoA (n-C18:0CoA)  (cytosol)
   Genes: g.23116.CDS.1041 or g.23116.CDS.531 or g.23116.CDS.1413

8. fatty-acid--CoA ligase (octadecenoate) (FACOAL181)
   CoA + ATP + octadecenoate (n-C18:1) <=> AMP + Diphosphate + Octadecenoyl-CoA (n-C18:1CoA)  (cytosol)
   Genes: g.23116.CDS.1041 or g.23116.CDS.531 or g.23116.CDS.1413

9. fatty-acid--CoA ligase (ANTEISO15) (FACOALAI15)
   CoA + ATP + Fatty acid (Anteiso-C15:0) <=> AMP + Diphosphate + fa4coa,Anteiso-C15:0 CoA Anteisopentadecanoyl-CoA  (cytosol)
   Genes: g.23116.CDS.1041 or g.23116.CDS.531 or g.23116.CDS.1413

10. fatty-acid--CoA ligase (ANTEISO17) (FACOALAI17)
   CoA + ATP + Fatty acid (Anteiso-C17:0) <=> AMP + Diphosphate + fa12coa,Anteiso-C17:0 CoA Anteisoheptadecanoyl-CoA  (cytosol)
   Genes: g.23116.CDS.1041 or g.23116.CDS.531 or g.23116.CDS.1413

11. fatty-acid--CoA ligase (ISO14) (FACOALI14)
   CoA + ATP + Fatty acid (Iso-C14:0) <=> AMP + Diphosphate + fa1coa,Iso-C14:0 CoA Isotetradecanoyl-CoA  (cytosol)
   Genes: g.23116.CDS.1041 or g.23116.CDS.531 or g.23116.CDS.1413

12. fatty-acid--CoA ligase (ISO15) (FACOALI15)
   CoA + ATP + Fatty acid (Iso-C15:0) <=> AMP + Diphosphate + fa3coa,Iso-C15:0 CoA Isopentadecanoyl-CoA  (cytosol)
   Genes: g.23116.CDS.1041 or g.23116.CDS.531 or g.23116.CDS.1413

13. fatty-acid--CoA ligase (ISO16) (FACOALI16)
   CoA + ATP + Fatty acid (iso-C16:0) <=> AMP + Diphosphate + fa6coa,Iso-C16:0 CoA Isohexadecanoyl-CoA  (cytosol)
   Genes: g.23116.CDS.1041 or g.23116.CDS.531 or g.23116.CDS.1413

14. fatty-acid--CoA ligase (ISO17) (FACOALI17)
   CoA + ATP + Fatty acid (Iso-C17:0) <=> AMP + Diphosphate + fa11coa, Iso-C17:0 CoA Isoheptadecanoyl-CoA  (cytosol)
   Genes: g.23116.CDS.1041 or g.23116.CDS.531 or g.23116.CDS.1413

Genes: g.23116.CDS.1044, g.23116.CDS.427, g.23116.CDS.1062, g.23116.CDS.1041, g.23116.CDS.531, g.23116.CDS.1413, g.23116.CDS.982